A KEGG organism pathway
Organism: Plasmodium falciparum HB3 (Eukaryotes > Protists > Alveolates > Apicomplexans)
Derived from the reference map by orthology, which does not show that the pathway is active here.

[Reactions]
  L-Tyrosine => L-Tyrosyl-tRNA(Tyr). ATP + L-Tyrosine + tRNA(Tyr) <=> AMP + Diphosphate + L-Tyrosyl-tRNA(Tyr) (R02918, EC 6.1.1.1). Catalysed by tyrosyl-tRNA synthetase: PFHG_02626, PFHG_04046.
  L-Alanine => L-Alanyl-tRNA. ATP + L-Alanine + tRNA(Ala) <=> AMP + Diphosphate + L-Alanyl-tRNA (R03038, EC 6.1.1.7). Catalysed by alanyl-tRNA synthetase: PFHG_04153.
  L-Arginine => L-Arginyl-tRNA(Arg). ATP + L-Arginine + tRNA(Arg) <=> AMP + Diphosphate + L-Arginyl-tRNA(Arg) (R03646, EC 6.1.1.19). Catalysed by arginyl-tRNA synthetase: PFHG_04399.
  L-Asparagine => L-Asparaginyl-tRNA(Asn). ATP + L-Asparagine + tRNA(Asn) <=> AMP + Diphosphate + L-Asparaginyl-tRNA(Asn) (R03648, EC 6.1.1.22). Catalysed by asparaginyl-tRNA synthetase: PFHG_00933, PFHG_04884.
  L-Cysteine => L-Cysteinyl-tRNA(Cys). ATP + L-Cysteine + tRNA(Cys) <=> AMP + Diphosphate + L-Cysteinyl-tRNA(Cys) (R03650, EC 6.1.1.16). Catalysed by cysteinyl-tRNA synthetase: PFHG_02601.
  L-Glutamine => Glutaminyl-tRNA. ATP + L-Glutamine + tRNA(Gln) <=> AMP + Diphosphate + Glutaminyl-tRNA (R03652, EC 6.1.1.18). Catalysed by glutaminyl-tRNA synthetase: PFHG_02828.
  Glycine => Glycyl-tRNA(Gly). ATP + Glycine + tRNA(Gly) <=> AMP + Diphosphate + Glycyl-tRNA(Gly) (R03654, EC 6.1.1.14). Catalysed by glycyl-tRNA synthetase: PFHG_03139.
  L-Histidine => L-Histidyl-tRNA(His). ATP + L-Histidine + tRNA(His) <=> AMP + Diphosphate + L-Histidyl-tRNA(His) (R03655, EC 6.1.1.21). Catalysed by histidyl-tRNA synthetase: PFHG_02225, PFHG_01730.
  L-Isoleucine => L-Isoleucyl-tRNA(Ile). ATP + L-Isoleucine + tRNA(Ile) <=> AMP + Diphosphate + L-Isoleucyl-tRNA(Ile) (R03656, EC 6.1.1.5). Catalysed by isoleucyl-tRNA synthetase: PFHG_02839.
  L-Leucine => L-Leucyl-tRNA. ATP + L-Leucine + tRNA(Leu) <=> AMP + Diphosphate + L-Leucyl-tRNA (R03657, EC 6.1.1.4). Catalysed by leucyl-tRNA synthetase: PFHG_01130, PFHG_02762.
  L-Lysine => L-Lysyl-tRNA. ATP + L-Lysine + tRNA(Lys) <=> AMP + Diphosphate + L-Lysyl-tRNA (R03658, EC 6.1.1.6). Catalysed by lysyl-tRNA synthetase, class II: PFHG_03021, PFHG_03319.
  L-Methionine => L-Methionyl-tRNA. ATP + L-Methionine + tRNA(Met) <=> AMP + Diphosphate + L-Methionyl-tRNA (R03659, EC 6.1.1.10). Catalysed by methionyl-tRNA synthetase: PFHG_01338, PFHG_01560.
  L-Methionyl-tRNA + 10-Formyltetrahydrofolate <=> Tetrahydrofolate + N-Formylmethionyl-tRNA (R03940, EC 2.1.2.9). Catalysed by methionyl-tRNA formyltransferase: PFHG_02361.
  L-Phenylalanine => L-Phenylalanyl-tRNA(Phe). ATP + L-Phenylalanine + tRNA(Phe) <=> AMP + Diphosphate + L-Phenylalanyl-tRNA(Phe) (R03660, EC 6.1.1.20). Catalysed by phenylalanyl-tRNA synthetase alpha chain: PFHG_00378, PFHG_01029, PFHG_01204; phenylalanyl-tRNA synthetase beta chain: PFHG_01742.
  L-Proline => L-Prolyl-tRNA(Pro). ATP + L-Proline + tRNA(Pro) <=> AMP + Diphosphate + L-Prolyl-tRNA(Pro) (R03661, EC 6.1.1.15). Catalysed by prolyl-tRNA synthetase: PFHG_01382, PFHG_02803.
  L-Serine => L-Seryl-tRNA(Ser). ATP + L-Serine + tRNA(Ser) <=> AMP + Diphosphate + L-Seryl-tRNA(Ser) (R03662, EC 6.1.1.11). Catalysed by seryl-tRNA synthetase: PFHG_03188, PFHG_04098.
  L-Threonine => L-Threonyl-tRNA(Thr). ATP + L-Threonine + tRNA(Thr) <=> AMP + Diphosphate + L-Threonyl-tRNA(Thr) (R03663, EC 6.1.1.3). Catalysed by threonyl-tRNA synthetase: PFHG_03507.
  L-Tryptophan => L-Tryptophanyl-tRNA(Trp). ATP + L-Tryptophan + tRNA(Trp) <=> AMP + Diphosphate + L-Tryptophanyl-tRNA(Trp) (R03664, EC 6.1.1.2). Catalysed by tryptophanyl-tRNA synthetase: PFHG_02937, PFHG_04466.
  L-Valine => L-Valyl-tRNA(Val). ATP + L-Valine + tRNA(Val) <=> AMP + Diphosphate + L-Valyl-tRNA(Val) (R03665, EC 6.1.1.9). Catalysed by valyl-tRNA synthetase: PFHG_02034, PFHG_03219.
  L-Aspartate => L-Aspartyl-tRNA(Asp). tRNA(Asp) + L-Aspartate + ATP <=> L-Aspartyl-tRNA(Asp) + Diphosphate + AMP (R05577, EC 6.1.1.12). Catalysed by aspartyl-tRNA synthetase: PFHG_00206; aspartyl-tRNA synthetase: PFHG_04801.
  L-Glutamate => L-Glutamyl-tRNA(Glu). tRNA(Glu) + L-Glutamate + ATP <=> L-Glutamyl-tRNA(Glu) + Diphosphate + AMP (R05578, EC 6.1.1.17). Catalysed by glutamyl-tRNA synthetase: PFHG_03012, PFHG_04126.
  L-Serine => L-Seryl-tRNA(Sec). ATP + L-Serine + tRNA(Sec) <=> AMP + Diphosphate + L-Seryl-tRNA(Sec) (R08218, EC 6.1.1.11). Catalysed by seryl-tRNA synthetase: PFHG_03188, PFHG_04098.
  O-Phosphoseryl-tRNA(Sec) => L-Selenocysteinyl-tRNA(Sec). O-Phosphoseryl-tRNA(Sec) + Selenophosphoric acid + H2O <=> L-Selenocysteinyl-tRNA(Sec) + 2 Orthophosphate (R08224, EC 2.9.1.2). Catalysed by O-phospho-L-seryl-tRNASec:L-selenocysteinyl-tRNA synthase: PFHG_04435.

This pathway is Aminoacyl-tRNA biosynthesis - Plasmodium falciparum HB3.
KEGG pathway pfh00970
Class: Genetic Information Processing > Translation
